Microbial metabolism in diverse environments - Pseudomonas bambusae
KEGG pathway pbab01120
Organism: Pseudomonas bambusae (Prokaryotes > Bacteria > other Gammaproteobacteria > Pseudomonas)
Genes are placed on KEGG's reference pathway by orthology. The organism may not use every step.
Only part of this genome's gene assignments is listed here.
Class: Pathway map

[Pentose phosphate pathway, oxidative phase, glucose-6P => ribulose-5P (module M00006, complete in this genome)]
Step 1: beta-D-Glucose 6-phosphate <=> D-Glucono-1,5-lactone 6-phosphate. beta-D-Glucose 6-phosphate + NADP+ <=> D-Glucono-1,5-lactone 6-phosphate + NADPH + H+ (R02736, EC 1.1.1.363, 1.1.1.49). Catalysed by glucose-6-phosphate 1-dehydrogenase: zwf (AAEO81_05935), zwf (AAEO81_18020). Alternatively: beta-D-Glucose 6-phosphate + NAD+ <=> D-Glucono-1,5-lactone 6-phosphate + NADH + H+ (R10907, EC 1.1.1.363). Catalysed by glucose-6-phosphate 1-dehydrogenase: zwf.
Step 2: D-Glucono-1,5-lactone 6-phosphate <=> 6-Phospho-D-gluconate. D-Glucono-1,5-lactone 6-phosphate + H2O <=> 6-Phospho-D-gluconate (R02035, EC 3.1.1.31). Catalysed by 6-phosphogluconolactonase: pgl (AAEO81_05940); 6-phosphogluconolactonase: AAEO81_23120.
Step 3: 6-Phospho-D-gluconate <=> D-Ribulose 5-phosphate. 6-Phospho-D-gluconate + NADP+ <=> D-Ribulose 5-phosphate + CO2 + NADPH + H+ (R01528, EC 1.1.1.44). Catalysed by 6-phosphogluconate dehydrogenase: gnd (AAEO81_18025). Alternatively: 6-Phospho-D-gluconate + NAD+ <=> D-Ribulose 5-phosphate + CO2 + NADH + H+ (R10221, EC 1.1.1.343). Catalysed by 6-phosphogluconate dehydrogenase: gnd.

[Methylcitrate cycle (module M00982, complete in this genome)]
Step 1: Oxaloacetate + Propanoyl-CoA <=> 2-Methylcitrate. 2-Methylcitrate + CoA <=> Propanoyl-CoA + Oxaloacetate + H2O (R00931, EC 2.3.3.5). Catalysed by 2-methylcitrate synthase: prpC (AAEO81_14415).
Step 2: 2-Methylcitrate <=> 2-Methyl-trans-aconitate. 2-Methylcitrate <=> 2-Methyl-trans-aconitate + H2O (R11263, EC 4.2.1.117). Catalysed by 2-methylcitrate dehydratase (2-methyl-trans-aconitate forming): acnD (AAEO81_14420).
Step 3: 2-Methyl-trans-aconitate <=> (Z)-But-2-ene-1,2,3-tricarboxylate (R11264, EC 5.3.3.-). Catalysed by 2-methylaconitate isomerase: prpF (AAEO81_14425).
Step 4: (Z)-But-2-ene-1,2,3-tricarboxylate <=> (2S,3R)-3-Hydroxybutane-1,2,3-tricarboxylate. (2S,3R)-3-Hydroxybutane-1,2,3-tricarboxylate <=> (Z)-But-2-ene-1,2,3-tricarboxylate + H2O (R04425, EC 4.2.1.99). Catalysed by aconitate hydratase 2 / 2-methylisocitrate dehydratase: acnB (AAEO81_23000); aconitate hydratase A / 2-methylisocitrate dehydratase: acnA (AAEO81_21050).
Step 5: (2S,3R)-3-Hydroxybutane-1,2,3-tricarboxylate <=> Succinate. (2S,3R)-3-Hydroxybutane-1,2,3-tricarboxylate <=> Pyruvate + Succinate (R00409, EC 4.1.3.30). Catalysed by isocitrate/methylisocitrate lyase: aceA (AAEO81_10545); methylisocitrate lyase: prpB (AAEO81_14410).
Step 6: Succinate <=> Fumarate. Quinone + Succinate <=> Hydroquinone + Fumarate (R02164, EC 1.3.5.1). Catalysed by succinate dehydrogenase flavoprotein subunit: sdhA (AAEO81_20495); succinate dehydrogenase membrane anchor subunit: sdhD (AAEO81_20500).
Step 7: Fumarate <=> (S)-Malate. (S)-Malate <=> Fumarate + H2O (R01082, EC 4.2.1.2). Catalysed by fumarate hydratase, class II: AAEO81_20040.
Step 8: (S)-Malate <=> Oxaloacetate. Reaction R00342 or R00361.

[Pentose phosphate pathway, non-oxidative phase, fructose-6P => ribose-5P (module M00007, complete in this genome)]
Step 1: D-Fructose 6-phosphate + D-Glyceraldehyde 3-phosphate <=> D-Erythrose 4-phosphate + D-Xylulose 5-phosphate (R01067, EC 2.2.1.1). Catalysed by transketolase: tkt (AAEO81_00410).
Step 2: D-Erythrose 4-phosphate + D-Fructose 6-phosphate <=> Sedoheptulose 7-phosphate + D-Glyceraldehyde 3-phosphate. Sedoheptulose 7-phosphate + D-Glyceraldehyde 3-phosphate <=> D-Erythrose 4-phosphate + D-Fructose 6-phosphate (R08575, EC 2.2.1.2). Catalysed by transaldolase: tal (AAEO81_12470).
Step 3: Sedoheptulose 7-phosphate + D-Glyceraldehyde 3-phosphate <=> D-Ribose 5-phosphate + D-Xylulose 5-phosphate (R01641, EC 2.2.1.1). Catalysed by transketolase: tkt.
Step 4: D-Xylulose 5-phosphate <=> D-Ribulose 5-phosphate. Reaction R01529.
Step 5: D-Ribulose 5-phosphate <=> D-Ribose 5-phosphate. D-Ribose 5-phosphate <=> D-Ribulose 5-phosphate (R01056, EC 5.3.1.6). Catalysed by ribose 5-phosphate isomerase A: rpiA (AAEO81_28995).

[Dissimilatory nitrate reduction, nitrate => ammonia (module M00530, complete in this genome)]
Step 1: Nitrate <=> Nitrite. Nitrite + Acceptor + H2O <=> Nitrate + Reduced acceptor (R00798, EC 1.7.99.-). Catalysed by nitrate reductase / nitrite oxidoreductase, beta subunit: narH (AAEO81_16845); nitrate reductase gamma subunit: narI (AAEO81_16835). Alternatively: Nitrate + Hydroquinone <=> Nitrite + Quinone + H2O (R09497, EC 1.7.5.1). Catalysed by nitrate reductase / nitrite oxidoreductase, beta subunit: narH; nitrate reductase gamma subunit: narI.
Step 2: Nitrite <=> Ammonia. Ammonia + 3 NAD+ + 2 H2O <=> Nitrite + 3 NADH + 3 H+ (R00787, EC 1.7.1.15). Catalysed by nitrite reductase (NADH) small subunit: nirD (AAEO81_23925).

[Assimilatory sulfate reduction, sulfate => H2S (module M00176, complete in this genome)]
Step 1: Sulfate <=> Adenylyl sulfate. ATP + Sulfate <=> Diphosphate + Adenylyl sulfate (R00529, EC 2.7.7.4). Catalysed by bifunctional enzyme CysN/CysC: cysN (AAEO81_06090); sulfate adenylyltransferase subunit 2: cysD (AAEO81_06080).
Step 2: Adenylyl sulfate <=> 3'-Phosphoadenylyl sulfate. ATP + Adenylyl sulfate <=> ADP + 3'-Phosphoadenylyl sulfate (R00509, EC 2.7.1.25). Catalysed by adenylylsulfate kinase: cysC (AAEO81_01560), cysC (AAEO81_10815), cysC (AAEO81_22360); bifunctional enzyme CysN/CysC: cysN.
Step 3: 3'-Phosphoadenylyl sulfate <=> Sulfite. Reaction R02021.
Step 4: Sulfite <=> Hydrogen sulfide. Reaction R00858 or R00859.

[Pentose phosphate pathway (Pentose phosphate cycle) (module M00004, partly present)]
Step 1: beta-D-Glucose 6-phosphate <=> D-Glucono-1,5-lactone 6-phosphate. Reaction R02736 (zwf), as in step 1 of module M00006. Alternatively: Reaction R10907 (zwf), as in step 1 of module M00006.
Step 2: D-Glucono-1,5-lactone 6-phosphate <=> 6-Phospho-D-gluconate. Reaction R02035 (pgl, AAEO81_23120), as in step 2 of module M00006.
Step 3: 6-Phospho-D-gluconate <=> D-Ribulose 5-phosphate. Reaction R01528 (gnd), as in step 3 of module M00006. Alternatively: Reaction R10221 (gnd), as in step 3 of module M00006.
Step 4: D-Ribulose 5-phosphate <=> D-Xylulose 5-phosphate. Reaction R01529.
Step 5: From the product of step 3: D-Ribulose 5-phosphate <=> D-Ribose 5-phosphate. Reaction R01056 (rpiA), as in step 5 of module M00007.
Step 6: D-Ribose 5-phosphate + D-Xylulose 5-phosphate <=> Sedoheptulose 7-phosphate + D-Glyceraldehyde 3-phosphate. Reaction R01641 (tkt), as in step 3 of module M00007.
Step 7: Sedoheptulose 7-phosphate + D-Glyceraldehyde 3-phosphate <=> D-Erythrose 4-phosphate + D-Fructose 6-phosphate. Reaction R08575 (tal), as in step 2 of module M00007.
Step 8: D-Erythrose 4-phosphate + D-Xylulose 5-phosphate <=> D-Fructose 6-phosphate + D-Glyceraldehyde 3-phosphate. Reaction R01067 (tkt), as in step 1 of module M00007.
Step 9: D-Fructose 6-phosphate <=> alpha-D-Glucose 6-phosphate. alpha-D-Glucose 6-phosphate <=> D-Fructose 6-phosphate (R13199, EC 5.3.1.9). Catalysed by glucose-6-phosphate isomerase: pgi (AAEO81_04595).
Step 10: alpha-D-Glucose 6-phosphate <=> beta-D-Glucose 6-phosphate (R02739, EC 5.3.1.9). Catalysed by glucose-6-phosphate isomerase: pgi.

[Reductive pentose phosphate cycle (Calvin cycle) (module M00165, partly present)]
Step 1: CO2 + D-Ribulose 1,5-bisphosphate <=> 3-Phospho-D-glycerate. Reaction R00024.
Step 2: 3-Phospho-D-glycerate <=> 3-Phospho-D-glyceroyl phosphate. Reaction R01512.
Step 3: 3-Phospho-D-glyceroyl phosphate <=> D-Glyceraldehyde 3-phosphate. D-Glyceraldehyde 3-phosphate + Orthophosphate + NAD+ <=> 3-Phospho-D-glyceroyl phosphate + NADH + H+ (R01061, EC 1.2.1.12). Catalysed by glyceraldehyde 3-phosphate dehydrogenase (phosphorylating): AAEO81_12370.
Step 4: D-Glyceraldehyde 3-phosphate <=> Glycerone phosphate (R01015, EC 5.3.1.1). Catalysed by triosephosphate isomerase (TIM): tpiA (AAEO81_26540).
Step 5: D-Glyceraldehyde 3-phosphate + Glycerone phosphate <=> D-Fructose 1,6-bisphosphate. D-Fructose 1,6-bisphosphate <=> Glycerone phosphate + D-Glyceraldehyde 3-phosphate (R01068, EC 4.1.2.13). Catalysed by fructose-bisphosphate aldolase, class II: fba (AAEO81_02530).
Step 6: D-Fructose 1,6-bisphosphate <=> D-Fructose 6-phosphate. D-Fructose 1,6-bisphosphate + H2O <=> D-Fructose 6-phosphate + Orthophosphate (R00762, EC 3.1.3.11). Catalysed by fructose-1,6-bisphosphatase I: AAEO81_28790.
Step 7: D-Fructose 6-phosphate + D-Glyceraldehyde 3-phosphate <=> D-Erythrose 4-phosphate + D-Xylulose 5-phosphate. Reaction R01067 (tkt), as in step 1 of module M00007.
Step 8: D-Erythrose 4-phosphate + Glycerone phosphate <=> Sedoheptulose 1,7-bisphosphate. Sedoheptulose 1,7-bisphosphate <=> Glycerone phosphate + D-Erythrose 4-phosphate (R01829, EC 4.1.2.13). Catalysed by fructose-bisphosphate aldolase, class II: fba.
Step 9: From the product of step 7: D-Erythrose 4-phosphate + D-Fructose 6-phosphate <=> Sedoheptulose 7-phosphate + D-Glyceraldehyde 3-phosphate. Reaction R08575 (tal), as in step 2 of module M00007.
Step 10: From the product of step 8: Sedoheptulose 1,7-bisphosphate <=> Sedoheptulose 7-phosphate. Reaction R01845.
Step 11: Sedoheptulose 7-phosphate + D-Glyceraldehyde 3-phosphate <=> D-Ribose 5-phosphate + D-Xylulose 5-phosphate. Reaction R01641 (tkt), as in step 3 of module M00007.
Step 12: D-Ribose 5-phosphate <=> D-Ribulose 5-phosphate. Reaction R01056 (rpiA), as in step 5 of module M00007.
Step 13: From the product of step 11: D-Xylulose 5-phosphate <=> D-Ribulose 5-phosphate. Reaction R01529.
Step 14: D-Ribulose 5-phosphate <=> D-Ribulose 1,5-bisphosphate. Reaction R01523.

[Further reactions]
* Acetyl-CoA <=> Malonyl-CoA. ATP + Acetyl-CoA + HCO3- <=> ADP + Orthophosphate + Malonyl-CoA (R00742, EC 6.4.1.2). Catalysed by acetyl-CoA carboxylase, biotin carboxylase subunit: accC (AAEO81_27420); acetyl-CoA carboxylase carboxyl transferase subunit beta: accD (AAEO81_10015); acetyl-CoA carboxylase biotin carboxyl carrier protein: accB (AAEO81_27415).
* 3-Hydroxypropionyl-CoA <=> Propenoyl-CoA. 3-Hydroxypropionyl-CoA <=> Propenoyl-CoA + H2O (R03045, EC 4.2.1.17). Catalysed by 3-hydroxyacyl-CoA dehydrogenase / enoyl-CoA hydratase / 3-hydroxybutyryl-CoA epimerase: AAEO81_11420; 3-hydroxyacyl-CoA dehydrogenase / enoyl-CoA hydratase / 3-hydroxybutyryl-CoA epimerase / enoyl-CoA isomerase: fadB (AAEO81_19990).
* Crotonoyl-CoA <=> (S)-3-Hydroxybutanoyl-CoA. (S)-3-Hydroxybutanoyl-CoA <=> Crotonoyl-CoA + H2O (R03026, EC 4.2.1.17). Catalysed by 3-hydroxyacyl-CoA dehydrogenase / enoyl-CoA hydratase / 3-hydroxybutyryl-CoA epimerase: AAEO81_11420; 3-hydroxyacyl-CoA dehydrogenase / enoyl-CoA hydratase / 3-hydroxybutyryl-CoA epimerase / enoyl-CoA isomerase: fadB.
* (S)-3-Hydroxybutanoyl-CoA <=> Acetoacetyl-CoA. (S)-3-Hydroxybutanoyl-CoA + NAD+ <=> Acetoacetyl-CoA + NADH + H+ (R01975, EC 1.1.1.35). Catalysed by 3-hydroxyacyl-CoA dehydrogenase / enoyl-CoA hydratase / 3-hydroxybutyryl-CoA epimerase: AAEO81_11420; 3-hydroxyacyl-CoA dehydrogenase / enoyl-CoA hydratase / 3-hydroxybutyryl-CoA epimerase / enoyl-CoA isomerase: fadB.
* Phosphoenolpyruvate <=> Oxaloacetate. Orthophosphate + Oxaloacetate <=> H2O + Phosphoenolpyruvate + CO2 (R00345, EC 4.1.1.31). Catalysed by phosphoenolpyruvate carboxylase: ppc (AAEO81_24865).
* Pyruvate <=> Oxaloacetate. ATP + Pyruvate + HCO3- <=> ADP + Orthophosphate + Oxaloacetate (R00344, EC 6.4.1.1). Catalysed by pyruvate carboxylase subunit B: oadA (AAEO81_00440).
* Succinate <=> Succinyl-CoA. ATP + Succinate + CoA <=> ADP + Orthophosphate + Succinyl-CoA (R00405, EC 6.2.1.5). Catalysed by succinyl-CoA synthetase alpha subunit: sucD (AAEO81_20465); succinyl-CoA synthetase beta subunit: sucC (AAEO81_20470).
* Isocitrate <=> cis-Aconitate. Isocitrate <=> cis-Aconitate + H2O (R01900, EC 4.2.1.3). Catalysed by aconitate hydratase 2 / 2-methylisocitrate dehydratase: acnB; aconitate hydratase A / 2-methylisocitrate dehydratase: acnA.
* cis-Aconitate <=> Citrate. Citrate <=> cis-Aconitate + H2O (R01325, EC 4.2.1.3). Catalysed by aconitate hydratase 2 / 2-methylisocitrate dehydratase: acnB; aconitate hydratase A / 2-methylisocitrate dehydratase: acnA.
* Oxaloacetate + Acetyl-CoA <=> Citrate. Citrate + CoA <=> Acetyl-CoA + H2O + Oxaloacetate (R00351, EC 2.3.3.1, 2.3.3.5). Catalysed by citrate synthase: gltA (AAEO81_20510); 2-methylcitrate synthase: prpC.
* 2-Oxoglutarate <=> L-Glutamate. L-Glutamate + NADP+ + H2O <=> 2-Oxoglutarate + Ammonia + NADPH + H+ (R00248, EC 1.4.1.13). Catalysed by glutamate synthase (NADPH) large chain: gltB (AAEO81_28565).
* 5-Aminopentanamide <=> 5-Aminopentanoate. 5-Aminopentanamide + H2O <=> 5-Aminopentanoate + Ammonia (R02273, EC 3.5.1.30). Catalysed by 5-aminopentanamidase: AAEO81_02945.
* 5-Aminopentanoate <=> 5-Oxopentanoate. 5-Aminopentanoate + 2-Oxoglutarate <=> 5-Oxopentanoate + L-Glutamate (R02274, EC 2.6.1.48). Catalysed by 4-aminobutyrate aminotransferase / (S)-3-amino-2-methylpropionate transaminase / 5-aminovalerate transaminase: AAEO81_24410, gabT (AAEO81_30060); 5-aminovalerate/4-aminobutyrate aminotransferase: gabT (AAEO81_01725).
* 2-Phospho-D-glycerate <=> Phosphoenolpyruvate. 2-Phospho-D-glycerate <=> Phosphoenolpyruvate + H2O (R00658, EC 4.2.1.11). Catalysed by enolase 1/2/3: eno (AAEO81_24625).
* 5-Carboxy-2-pentenoyl-CoA <=> (3S)-3-Hydroxyadipyl-CoA. 5-Carboxy-2-pentenoyl-CoA + H2O <=> (3S)-3-Hydroxyadipyl-CoA (R06942, EC 4.2.1.17). Catalysed by 3-hydroxyacyl-CoA dehydrogenase / enoyl-CoA hydratase / 3-hydroxybutyryl-CoA epimerase: AAEO81_11420; 3-hydroxyacyl-CoA dehydrogenase / enoyl-CoA hydratase / 3-hydroxybutyryl-CoA epimerase / enoyl-CoA isomerase: fadB.
* (3S)-3-Hydroxyadipyl-CoA <=> 3-Oxoadipyl-CoA. (3S)-3-Hydroxyadipyl-CoA + NAD+ <=> 3-Oxoadipyl-CoA + NADH + H+ (R06941, EC 1.1.1.35). Catalysed by 3-hydroxyacyl-CoA dehydrogenase / enoyl-CoA hydratase / 3-hydroxybutyryl-CoA epimerase: AAEO81_11420; 3-hydroxyacyl-CoA dehydrogenase / enoyl-CoA hydratase / 3-hydroxybutyryl-CoA epimerase / enoyl-CoA isomerase: fadB.
* 3-Oxoadipyl-CoA <=> Succinyl-CoA. Succinyl-CoA + Acetyl-CoA <=> CoA + 3-Oxoadipyl-CoA (R00829, EC 2.3.1.174). Catalysed by 3-oxoadipyl-CoA thiolase: pcaF (AAEO81_06670).
* Acetyl phosphate <=> Acetyl-CoA. Acetyl-CoA + Orthophosphate <=> CoA + Acetyl phosphate (R00230, EC 2.3.1.8). Catalysed by phosphate acetyltransferase: pta (AAEO81_05260).
* Acetate <=> Acetyl-CoA. ATP + Acetate + CoA <=> AMP + Diphosphate + Acetyl-CoA (R00235, EC 6.2.1.1). Catalysed by acetyl-CoA synthetase: acs (AAEO81_04590), acs (AAEO81_23370).
* 10-Formyltetrahydrofolate <=> 5,10-Methenyltetrahydrofolate. 5,10-Methenyltetrahydrofolate + H2O <=> 10-Formyltetrahydrofolate + H+ (R01655, EC 3.5.4.9). Catalysed by methylenetetrahydrofolate dehydrogenase (NADP+) / methenyltetrahydrofolate cyclohydrolase: folD (AAEO81_22905).
* 5,10-Methenyltetrahydrofolate <=> 5,10-Methylenetetrahydrofolate. 5,10-Methylenetetrahydrofolate + NADP+ <=> 5,10-Methenyltetrahydrofolate + NADPH (R01220, EC 1.5.1.5). Catalysed by methylenetetrahydrofolate dehydrogenase (NADP+) / methenyltetrahydrofolate cyclohydrolase: folD.
* D-Galactonate <=> 2-Dehydro-3-deoxy-D-galactonate. D-Galactonate <=> 2-Dehydro-3-deoxy-D-galactonate + H2O (R03033, EC 4.2.1.6). Catalysed by galactonate dehydratase: dgoD (AAEO81_20585).
* 4-Phospho-L-aspartate <=> L-Aspartate 4-semialdehyde. L-Aspartate 4-semialdehyde + Orthophosphate + NADP+ <=> 4-Phospho-L-aspartate + NADPH + H+ (R02291, EC 1.2.1.11). Catalysed by aspartate-semialdehyde dehydrogenase: asd (AAEO81_20605).
* 6-Phospho-D-gluconate <=> 2-Dehydro-3-deoxy-6-phospho-D-gluconate. 6-Phospho-D-gluconate <=> 2-Dehydro-3-deoxy-6-phospho-D-gluconate + H2O (R02036, EC 4.2.1.12). Catalysed by phosphogluconate dehydratase: edd (AAEO81_05880).
* 3-(Methylthio)propanoyl-CoA <=> 3-(Methylthio)acryloyl-CoA. 3-(Methylthio)propanoyl-CoA + Acceptor <=> 3-(Methylthio)acryloyl-CoA + Reduced acceptor (R11130, EC 1.3.99.41). Catalysed by 3-(methylsulfanyl)propanoyl-CoA dehydrogenase: AAEO81_02880.
* Glycolaldehyde <=> Glycolate. Glycolaldehyde + NAD+ + H2O <=> Glycolate + NADH + H+ (R01333, EC 1.2.1.21). Catalysed by lactaldehyde dehydrogenase / glycolaldehyde dehydrogenase: aldA (AAEO81_16755), aldA (AAEO81_18135).
* Glycolate <=> Glyoxylate. Glycolate + Oxygen <=> Glyoxylate + Hydrogen peroxide (R00475, EC 1.1.3.15). Catalysed by glycolate dehydrogenase FAD-linked subunit: glcD (AAEO81_12220); glycolate dehydrogenase FAD-binding subunit: glcE (AAEO81_12215); glycolate dehydrogenase iron-sulfur subunit: glcF (AAEO81_12210).
* Glycolate <=> Glyoxylate. Glycolate + Acceptor <=> Glyoxylate + Reduced acceptor (R00476, EC 1.1.99.14). Catalysed by glycolate dehydrogenase FAD-linked subunit: glcD; glycolate dehydrogenase FAD-binding subunit: glcE; glycolate dehydrogenase iron-sulfur subunit: glcF.
* Fumarate + Acetoacetate <=> 4-Fumarylacetoacetate. Acetoacetate + Fumarate <=> 4-Fumarylacetoacetate + H2O (R01364, EC 3.7.1.2). Catalysed by fumarylacetoacetase: fahA (AAEO81_12255).
* Pyruvate <=> Phosphoenolpyruvate. ATP + Pyruvate <=> ADP + Phosphoenolpyruvate (R00200, EC 2.7.1.40). Catalysed by pyruvate kinase: pyk (AAEO81_06580).
* Phosphonoacetate <=> Acetate. Phosphonoacetate + H2O <=> Acetate + Orthophosphate (R00318, EC 3.11.1.2). Catalysed by phosphonoacetate hydrolase: phnA (AAEO81_13855).
* Pyruvate <=> Acetyl-CoA. Pyruvate + CoA + NAD+ <=> Acetyl-CoA + CO2 + NADH + H+ (R00209, EC 1.2.1.104). Catalysed by pyruvate dehydrogenase E1 component: mdeB (AAEO81_04830), aceE (AAEO81_28185); dihydrolipoyl dehydrogenase: lpdA (AAEO81_00605), lpdA (AAEO81_20095), lpdA (AAEO81_20475); pyruvate dehydrogenase E2 component (dihydrolipoyllysine-residue acetyltransferase): aceF (AAEO81_28190).
* L-Glutamate <=> L-Glutamine. 2 L-Glutamate + NADP+ <=> L-Glutamine + 2-Oxoglutarate + NADPH + H+ (R00114, EC 1.4.1.13). Catalysed by glutamate synthase (NADPH) large chain: gltB.
* 2-Oxoglutarate <=> Succinyl-CoA. 2-Oxoglutarate + CoA + NAD+ <=> Succinyl-CoA + CO2 + NADH + H+ (R08549, EC 1.2.1.105). Catalysed by 2-oxoglutarate dehydrogenase E1 component: AAEO81_20485; dihydrolipoyl dehydrogenase: lpdA; 2-oxoglutarate dehydrogenase E2 component (dihydrolipoamide succinyltransferase): odhB (AAEO81_20480).
* 4-Aminobutanoate <=> Succinate semialdehyde. 4-Aminobutanoate + 2-Oxoglutarate <=> Succinate semialdehyde + L-Glutamate (R01648, EC 2.6.1.19). Catalysed by 4-aminobutyrate aminotransferase / (S)-3-amino-2-methylpropionate transaminase / 5-aminovalerate transaminase: AAEO81_24410, gabT; 5-aminovalerate/4-aminobutyrate aminotransferase: gabT.
* L-Glutamate <=> L-Glutamyl-tRNA(Glu). tRNA(Glu) + L-Glutamate + ATP <=> L-Glutamyl-tRNA(Glu) + Diphosphate + AMP (R05578, EC 6.1.1.17). Catalysed by glutamyl-tRNA synthetase: gltX (AAEO81_20675).
* L-Glutamyl-tRNA(Glu) <=> (S)-4-Amino-5-oxopentanoate. L-Glutamyl-tRNA(Glu) + NADPH + H+ <=> (S)-4-Amino-5-oxopentanoate + tRNA(Glu) + NADP+ (R04109, EC 1.2.1.70). Catalysed by glutamyl-tRNA reductase: hemA (AAEO81_04970).
* 5-Aminolevulinate <=> Porphobilinogen. 2 5-Aminolevulinate <=> Porphobilinogen + 2 H2O (R00036, EC 4.2.1.24). Catalysed by porphobilinogen synthase: hemB (AAEO81_17845).
* Porphobilinogen <=> Hydroxymethylbilane. 4 Porphobilinogen + H2O <=> Hydroxymethylbilane + 4 Ammonia (R00084, EC 2.5.1.61). Catalysed by hydroxymethylbilane synthase: hemC (AAEO81_29935).
* Uroporphyrinogen III <=> Precorrin 2. 2 S-Adenosyl-L-methionine + Uroporphyrinogen III <=> 2 S-Adenosyl-L-homocysteine + Precorrin 2 (R03194, EC 2.1.1.107). Catalysed by uroporphyrin-III C-methyltransferase / precorrin-2 dehydrogenase / sirohydrochlorin ferrochelatase: cysG (AAEO81_10650).
* Precorrin 2 <=> Sirohydrochlorin. Precorrin 2 + NAD+ <=> Sirohydrochlorin + NADH + H+ (R03947, EC 1.3.1.76). Catalysed by uroporphyrin-III C-methyltransferase / precorrin-2 dehydrogenase / sirohydrochlorin ferrochelatase: cysG.
* Isocitrate <=> Glyoxylate. Isocitrate <=> Succinate + Glyoxylate (R00479, EC 4.1.3.1). Catalysed by isocitrate/methylisocitrate lyase: aceA.
* D-Ribose 5-phosphate <=> 5-Phospho-alpha-D-ribose 1-diphosphate. ATP + D-Ribose 5-phosphate <=> AMP + 5-Phospho-alpha-D-ribose 1-diphosphate (R01049, EC 2.7.6.1). Catalysed by ribose-phosphate pyrophosphokinase: AAEO81_04945.
* L-Serine <=> O-Acetyl-L-serine. L-Serine + Acetyl-CoA <=> O-Acetyl-L-serine + CoA (R00586, EC 2.3.1.30). Catalysed by serine O-acetyltransferase: epsC (AAEO81_01915), cysE (AAEO81_25335).
* Hydrogen sulfide + O-Acetyl-L-serine <=> Acetate + L-Cysteine. O-Acetyl-L-serine + Hydrogen sulfide <=> L-Cysteine + Acetate (R00897, EC 2.5.1.47). Catalysed by cysteine synthase: cysK (AAEO81_08585).
* 2-Phospho-D-glycerate <=> 3-Phospho-D-glycerate (R01518, EC 5.4.2.12). Catalysed by 2,3-bisphosphoglycerate-independent phosphoglycerate mutase: gpmI (AAEO81_29210).
* alpha-D-Glucose 6-phosphate <=> beta-D-Fructose 6-phosphate (R02740, EC 5.3.1.9). Catalysed by glucose-6-phosphate isomerase: pgi.
* Homogentisate <=> 4-Maleylacetoacetate. Homogentisate + Oxygen <=> 4-Maleylacetoacetate (R02519, EC 1.13.11.5). Catalysed by homogentisate 1,2-dioxygenase: hmgA (AAEO81_12250).
* 4-Maleylacetoacetate <=> 4-Fumarylacetoacetate (R03181, EC 5.2.1.2). Catalysed by maleylacetoacetate isomerase: maiA (AAEO81_11755), maiA (AAEO81_12235).
* 2,5-Dihydroxybenzoate <=> Maleylpyruvate. 2,5-Dihydroxybenzoate + Oxygen <=> Maleylpyruvate (R02656, EC 1.13.11.4). Catalysed by gentisate 1,2-dioxygenase: gtdA (AAEO81_11740).
* 4-Hydroxybenzoate <=> Phenol. 4-Hydroxybenzoate <=> Phenol + CO2 (R01238, EC 4.1.1.61). Catalysed by flavin prenyltransferase: ubiX (AAEO81_03795).
* 3,4-Dihydroxybenzoate <=> 3-Carboxy-cis,cis-muconate. 3,4-Dihydroxybenzoate + Oxygen <=> 3-Carboxy-cis,cis-muconate (R01631, EC 1.13.11.3). Catalysed by protocatechuate 3,4-dioxygenase, alpha subunit: pcaG (AAEO81_11975), pcaG (AAEO81_16365); protocatechuate 3,4-dioxygenase, beta subunit: pcaH (AAEO81_11970), pcaH (AAEO81_16360).
* Formate <=> CO2. Formate + NAD+ <=> H+ + CO2 + NADH (R00519, EC 1.17.1.9). Catalysed by formate dehydrogenase major subunit: fdhF (AAEO81_10855).
* 4-Hydroxybenzoate <=> 4-Hydroxybenzoyl-CoA. 4-Hydroxybenzoyl-CoA + H2O <=> 4-Hydroxybenzoate + CoA (R01301, EC 3.1.2.23). Catalysed by 4-hydroxybenzoyl-CoA thioesterase: ybgC (AAEO81_07260).
* Formaldehyde <=> Formate. Formaldehyde + NAD+ + H2O <=> Formate + NADH + H+ (R00604, EC 1.2.1.46). Catalysed by glutathione-independent formaldehyde dehydrogenase: fdhA (AAEO81_02705).
* S-Formylglutathione <=> Formate. S-Formylglutathione + H2O <=> Formate + Glutathione (R00527, EC 3.1.2.12). Catalysed by S-formylglutathione hydrolase: fghA (AAEO81_24600).
* Formaldehyde <=> 5,10-Methylenetetrahydromethanopterin. 5,6,7,8-Tetrahydromethanopterin + Formaldehyde <=> 5,10-Methylenetetrahydromethanopterin + H2O (R08058, EC 4.2.1.147). Catalysed by 5,6,7,8-tetrahydromethanopterin hydro-lyase: fae (AAEO81_00595).
* L-Aspartate 4-semialdehyde <=> (2S,4S)-4-Hydroxy-2,3,4,5-tetrahydrodipicolinate. L-Aspartate 4-semialdehyde + Pyruvate <=> (2S,4S)-4-Hydroxy-2,3,4,5-tetrahydrodipicolinate + H2O (R10147, EC 4.3.3.7). Catalysed by 4-hydroxy-tetrahydrodipicolinate synthase: dapA (AAEO81_08365).
* 2-Oxohept-3-enedioate <=> 2,4-Dihydroxyhept-2-enedioate. 2-Oxohept-3-enedioate + H2O <=> 2,4-Dihydroxyhept-2-enedioate (R04132, EC 4.2.1.-). Catalysed by 2-oxo-hept-3-ene-1,7-dioate hydratase: hpaH (AAEO81_16795).
* 3-Hydroxypimeloyl-CoA <=> 3-Oxopimeloyl-CoA. 3-Hydroxypimeloyl-CoA + NAD+ <=> 3-Oxopimeloyl-CoA + NADH + H+ (R05305, EC 1.1.1.35). Catalysed by 3-hydroxyacyl-CoA dehydrogenase / enoyl-CoA hydratase / 3-hydroxybutyryl-CoA epimerase: AAEO81_11420; 3-hydroxyacyl-CoA dehydrogenase / enoyl-CoA hydratase / 3-hydroxybutyryl-CoA epimerase / enoyl-CoA isomerase: fadB.
* 5-Hydroxyisourate <=> 5-Hydroxy-2-oxo-4-ureido-2,5-dihydro-1H-imidazole-5-carboxylate. 5-Hydroxyisourate + H2O <=> 5-Hydroxy-2-oxo-4-ureido-2,5-dihydro-1H-imidazole-5-carboxylate (R06601, EC 3.5.2.17). Catalysed by 5-hydroxyisourate hydrolase: uraH (AAEO81_21345).
* (S)-Allantoin <=> Allantoate. (S)-Allantoin + H2O <=> Allantoate (R02425, EC 3.5.2.5). Catalysed by allantoinase: puuE (AAEO81_21350).
* Allantoate <=> (S)-Ureidoglycolate + Urea. Allantoate + H2O <=> (S)-Ureidoglycolate + Urea (R02422, EC 3.5.3.4). Catalysed by allantoicase: alc (AAEO81_21360).
* Urea <=> HCO3- + Ammonia. Urea + 2 H2O <=> HCO3- + 2 Ammonia (R13420, EC 3.5.1.5). Catalysed by urease subunit alpha: ureC (AAEO81_27605).
* Ammonia <=> L-Glutamine. ATP + L-Glutamate + Ammonia <=> ADP + Orthophosphate + L-Glutamine (R00253, EC 6.3.1.2). Catalysed by glutamine synthetase: AAEO81_29100.
* Acrylic acid <=> Acrylamide. Acrylic acid + Ammonia <=> Acrylamide + H2O (R05551, EC 3.5.1.4). Catalysed by amidase: AAEO81_19515.
* Acrylamide <=> Acrylonitrile. Acrylamide <=> Acrylonitrile + H2O (R05379, EC 4.2.1.84). Catalysed by nitrile hydratase subunit alpha: nthA (AAEO81_15400); nitrile hydratase subunit beta: nthB (AAEO81_15405).
* 3'-Phosphoadenylyl sulfate <=> Adenylyl sulfate. 3'-Phosphoadenylyl sulfate + H2O <=> Adenylyl sulfate + Orthophosphate (R00508, EC 3.1.3.7). Catalysed by 3'(2'), 5'-bisphosphate nucleotidase: cysQ (AAEO81_29475).
* Thiosulfate <=> Sulfite. Thiosulfate + Cyanide ion <=> Sulfite + Thiocyanate (R01931, EC 2.8.1.1). Catalysed by thiosulfate sulfurtransferase: glpE (AAEO81_03075).
* D-Glucose 1-phosphate <=> UDP-glucose. UTP + D-Glucose 1-phosphate <=> Diphosphate + UDP-glucose (R00289, EC 2.7.7.9). Catalysed by UTP--glucose-1-phosphate uridylyltransferase: galU (AAEO81_17975).
* O-Phospho-L-serine <=> L-Serine. O-Phospho-L-serine + H2O <=> L-Serine + Orthophosphate (R00582, EC 3.1.3.3). Catalysed by phosphoserine phosphatase: serB (AAEO81_27975).
* D-Fructose 1-phosphate <=> Glycerone phosphate. D-Fructose 1-phosphate <=> Glycerone phosphate + D-Glyceraldehyde (R02568, EC 4.1.2.13). Catalysed by fructose-bisphosphate aldolase, class II: fba.
* D-Glucose 1-phosphate <=> alpha-D-Glucose 6-phosphate (R00959, EC 5.4.2.2). Catalysed by phosphoglucomutase: pgm (AAEO81_15280).
* myo-Inositol <=> 2,4,6/3,5-Pentahydroxycyclohexanone. myo-Inositol + NAD+ <=> 2,4,6/3,5-Pentahydroxycyclohexanone + NADH + H+ (R01183, EC 1.1.1.18). Catalysed by myo-inositol 2-dehydrogenase / D-chiro-inositol 1-dehydrogenase: iolG (AAEO81_15420).
* 2,4,6/3,5-Pentahydroxycyclohexanone <=> 3D-3,5/4-Trihydroxycyclohexane-1,2-dione. 2,4,6/3,5-Pentahydroxycyclohexanone <=> 3D-3,5/4-Trihydroxycyclohexane-1,2-dione + H2O (R02782, EC 4.2.1.44). Catalysed by inosose dehydratase: iolE (AAEO81_22310).
* 2-Deoxy-5-keto-D-gluconic acid <=> 2-Deoxy-5-keto-D-gluconic acid 6-phosphate. 2-Deoxy-5-keto-D-gluconic acid + ATP <=> 2-Deoxy-5-keto-D-gluconic acid 6-phosphate + ADP (R05661, EC 2.7.1.92). Catalysed by 5-dehydro-2-deoxygluconokinase: iolC (AAEO81_22315).
* Pyridoxamine <=> Pyridoxal. Pyridoxamine + H2O + Oxygen <=> Pyridoxal + Ammonia + Hydrogen peroxide (R01710, EC 1.4.3.5). Catalysed by pyridoxamine 5'-phosphate oxidase: pdxH (AAEO81_24105).
* Pyridoxine <=> Pyridoxal. Pyridoxine + Oxygen <=> Pyridoxal + Hydrogen peroxide (R01711, EC 1.4.3.5). Catalysed by pyridoxamine 5'-phosphate oxidase: pdxH.
* O-Phospho-L-homoserine <=> L-Threonine. O-Phospho-L-homoserine + H2O <=> L-Threonine + Orthophosphate (R01466, EC 4.2.3.1). Catalysed by threonine synthase: thrC (AAEO81_25030).
* L-Homoserine <=> L-Aspartate 4-semialdehyde. L-Homoserine + NAD+ <=> L-Aspartate 4-semialdehyde + NADH + H+ (R01773, EC 1.1.1.3). Catalysed by homoserine dehydrogenase: AAEO81_25035.
* L-Homoserine <=> L-Aspartate 4-semialdehyde. L-Homoserine + NADP+ <=> L-Aspartate 4-semialdehyde + NADPH + H+ (R01775, EC 1.1.1.3). Catalysed by homoserine dehydrogenase: AAEO81_25035.
* (S)-Lactaldehyde <=> (S)-Lactate. (S)-Lactaldehyde + NAD+ + H2O <=> (S)-Lactate + NADH + H+ (R01446, EC 1.2.1.22). Catalysed by lactaldehyde dehydrogenase / glycolaldehyde dehydrogenase: aldA.
* L-Rhamnonate <=> 2-Dehydro-3-deoxy-L-rhamnonate. L-Rhamnonate <=> 2-Dehydro-3-deoxy-L-rhamnonate + H2O (R03774, EC 4.2.1.90). Catalysed by L-rhamnonate dehydratase: rhmD (AAEO81_16745).
* meso-2,6-Diaminoheptanedioate <=> L-Lysine. meso-2,6-Diaminoheptanedioate <=> L-Lysine + CO2 (R00451, EC 4.1.1.20). Catalysed by diaminopimelate decarboxylase: lysA (AAEO81_29990).
* 2-Carboxy-2,5-dihydro-5-oxofuran-2-acetate <=> 3-Carboxy-cis,cis-muconate (R03307, EC 5.5.1.2). Catalysed by 3-carboxy-cis,cis-muconate cycloisomerase: AAEO81_11625.
* (2E)-5-Methylhexa-2,4-dienoyl-CoA <=> 3-Hydroxy-5-methylhex-4-enoyl-CoA. (2E)-5-Methylhexa-2,4-dienoyl-CoA + H2O <=> 3-Hydroxy-5-methylhex-4-enoyl-CoA (R08093, EC 4.2.1.17). Catalysed by 3-hydroxyacyl-CoA dehydrogenase / enoyl-CoA hydratase / 3-hydroxybutyryl-CoA epimerase: AAEO81_11420; 3-hydroxyacyl-CoA dehydrogenase / enoyl-CoA hydratase / 3-hydroxybutyryl-CoA epimerase / enoyl-CoA isomerase: fadB.
* 3-Hydroxy-5-methylhex-4-enoyl-CoA <=> 5-Methyl-3-oxo-4-hexenoyl-CoA. 3-Hydroxy-5-methylhex-4-enoyl-CoA + NAD+ <=> 5-Methyl-3-oxo-4-hexenoyl-CoA + NADH + H+ (R08094, EC 1.1.1.35). Catalysed by 3-hydroxyacyl-CoA dehydrogenase / enoyl-CoA hydratase / 3-hydroxybutyryl-CoA epimerase: AAEO81_11420; 3-hydroxyacyl-CoA dehydrogenase / enoyl-CoA hydratase / 3-hydroxybutyryl-CoA epimerase / enoyl-CoA isomerase: fadB.
* O-Phospho-L-serine <=> 3-Phosphonooxypyruvate. O-Phospho-L-serine + 2-Oxoglutarate <=> 3-Phosphonooxypyruvate + L-Glutamate (R04173, EC 2.6.1.52). Catalysed by phosphoserine aminotransferase: serC (AAEO81_09425).
* 2,3,4,5-Tetrahydrodipicolinate <=> (2S,4S)-4-Hydroxy-2,3,4,5-tetrahydrodipicolinate. 2,3,4,5-Tetrahydrodipicolinate + NAD+ + H2O <=> (2S,4S)-4-Hydroxy-2,3,4,5-tetrahydrodipicolinate + NADH + H+ (R04198, EC 1.17.1.8). Catalysed by 4-hydroxy-tetrahydrodipicolinate reductase: dapB (AAEO81_26585).
* 2,3,4,5-Tetrahydrodipicolinate <=> (2S,4S)-4-Hydroxy-2,3,4,5-tetrahydrodipicolinate. 2,3,4,5-Tetrahydrodipicolinate + NADP+ + H2O <=> (2S,4S)-4-Hydroxy-2,3,4,5-tetrahydrodipicolinate + NADPH + H+ (R04199, EC 1.17.1.8). Catalysed by 4-hydroxy-tetrahydrodipicolinate reductase: dapB.
* Protoanemonin <=> cis-Acetylacrylate. Protoanemonin + H2O <=> cis-Acetylacrylate (R05510, EC 3.1.1.45). Catalysed by carboxymethylenebutenolidase: AAEO81_18370.
* 2,3,4,5-Tetrahydrodipicolinate <=> N-Succinyl-2-L-amino-6-oxoheptanedioate. Succinyl-CoA + 2,3,4,5-Tetrahydrodipicolinate + H2O <=> CoA + N-Succinyl-2-L-amino-6-oxoheptanedioate (R04365, EC 2.3.1.117). Catalysed by 2,3,4,5-tetrahydropyridine-2,6-dicarboxylate N-succinyltransferase: dapD (AAEO81_24755).
* cis-4-Carboxymethylenebut-2-en-4-olide <=> 2-Maleylacetate. cis-4-Carboxymethylenebut-2-en-4-olide + H2O <=> 2-Maleylacetate (R03893, EC 3.1.1.45). Catalysed by carboxymethylenebutenolidase: AAEO81_18370.
* cis-2-Chloro-4-carboxymethylenebut-2-en-1,4-olide <=> 2-Chloromaleylacetate. cis-2-Chloro-4-carboxymethylenebut-2-en-1,4-olide + H2O <=> 2-Chloromaleylacetate (R05511, EC 3.1.1.45). Catalysed by carboxymethylenebutenolidase: AAEO81_18370.
* trans-4-Carboxymethylenebut-2-en-4-olide <=> 2-Maleylacetate. trans-4-Carboxymethylenebut-2-en-4-olide + H2O <=> 2-Maleylacetate (R06838, EC 3.1.1.45). Catalysed by carboxymethylenebutenolidase: AAEO81_18370.
* 2,5-Dichloro-carboxymethylenebut-2-en-4-olide <=> 2,5-Dichloro-4-oxohex-2-enedioate. 2,5-Dichloro-carboxymethylenebut-2-en-4-olide + H2O <=> 2,5-Dichloro-4-oxohex-2-enedioate (R06835, EC 3.1.1.45). Catalysed by carboxymethylenebutenolidase: AAEO81_18370.
* Phenylacetonitrile <=> 2-Phenylacetamide. Phenylacetonitrile + H2O <=> 2-Phenylacetamide (R07854, EC 4.2.1.84). Catalysed by nitrile hydratase subunit alpha: nthA; nitrile hydratase subunit beta: nthB.
* 2-Phenylacetamide <=> Phenylacetic acid. 2-Phenylacetamide + H2O <=> Phenylacetic acid + Ammonia (R02540, EC 3.5.1.4). Catalysed by amidase: AAEO81_19515.
* Bromoxynil <=> 3,5-Dibromo-4-hydroxybenzamide. Bromoxynil + H2O <=> 3,5-Dibromo-4-hydroxybenzamide (R07780, EC 4.2.1.84). Catalysed by nitrile hydratase subunit alpha: nthA; nitrile hydratase subunit beta: nthB.
* Benzonitrile <=> Benzamide. Benzonitrile + H2O <=> Benzamide (R05596, EC 4.2.1.84). Catalysed by nitrile hydratase subunit alpha: nthA; nitrile hydratase subunit beta: nthB.
* Benzamide <=> Benzoate. Benzamide + H2O <=> Benzoate + Ammonia (R05590, EC 3.5.1.4). Catalysed by amidase: AAEO81_19515.
* 5-Fluoromuconolactone <=> 2-Maleylacetate. 5-Fluoromuconolactone + H2O <=> 2-Maleylacetate + Hydrofluoric acid (R08120, EC 3.1.1.45). Catalysed by carboxymethylenebutenolidase: AAEO81_18370.
* 4-Fluoromuconolactone <=> 2-Maleylacetate. 4-Fluoromuconolactone + H2O <=> 2-Maleylacetate + Hydrofluoric acid (R08121, EC 3.1.1.45). Catalysed by carboxymethylenebutenolidase: AAEO81_18370.
* 2,3,5-Trichlorodienelactone <=> 2,3,5-Trichloromaleylacetate. 2,3,5-Trichlorodienelactone + H2O <=> 2,3,5-Trichloromaleylacetate (R09136, EC 3.1.1.45). Catalysed by carboxymethylenebutenolidase: AAEO81_18370.
* 3-Chloro-2-methyldienelactone <=> 3-Chloro-2-methylmaleylacetate. 3-Chloro-2-methyldienelactone + H2O <=> 3-Chloro-2-methylmaleylacetate (R09220, EC 3.1.1.45). Catalysed by carboxymethylenebutenolidase: AAEO81_18370.
* 2-Chloro-5-methyl-cis-dienelactone <=> 2-Chloro-5-methylmaleylacetate. 2-Chloro-5-methyl-cis-dienelactone + H2O <=> 2-Chloro-5-methylmaleylacetate (R09222, EC 3.1.1.45). Catalysed by carboxymethylenebutenolidase: AAEO81_18370.
* 1D-chiro-Inositol <=> 1-Keto-D-chiro-inositol. 1D-chiro-Inositol + NAD+ <=> 1-Keto-D-chiro-inositol + NADH + H+ (R09951, EC 1.1.1.369). Catalysed by myo-inositol 2-dehydrogenase / D-chiro-inositol 1-dehydrogenase: iolG.

[Other genes on the map]
* fdx (AAEO81_25300): ferredoxin, 2Fe-2S [K04755]

[Modules complete in this genome]
* Pentose phosphate pathway, oxidative phase, glucose-6P => ribulose-5P (M00006)
* Pentose phosphate pathway, non-oxidative phase, fructose-6P => ribose-5P (M00007)
* Entner-Doudoroff pathway, glucose-6P => glyceraldehyde-3P + pyruvate (M00008)
* Assimilatory sulfate reduction, sulfate => H2S (M00176)
* Dissimilatory nitrate reduction, nitrate => ammonia (M00530)
* Methylcitrate cycle (M00982)
